One subsystem of 1262790.0 (lanl/friendlyNets), a genome-scale metabolic model of Clostridium sp. CAG:277: 3 reactions and 3 genes.
The model file names no subsystems; reactions are grouped by the subsystem or pathway that their identifiers have in BiGG, VMH, KEGG or MetaCyc, so a group may be only a fragment of its pathway.

1. ATP:L-rhamnulose 1-phosphotransferase, EC 2.7.1.5
   L-Rhamnulose + ATP => L-Rhamnulose 1-phosphate + ADP + H+  (cytosol)
   Genes: CDE70236.1

2. D-Fructose 1-phosphate D-glyceraldehyde-3-phosphate-lyase, EC 4.1.2.13
   D-fructose-1-phosphate <=> D-Glyceraldehyde + Glycerone-phosphate  (cytosol)
   Genes: CDE70576.1

3. L-fucose aldose-ketose-isomerase, EC 5.3.1.25, 5.3.1.3
   L-Fucose <=> L-Fuculose  (cytosol)
   Genes: CDE70449.1

Genes: CDE70236.1, CDE70576.1, CDE70449.1

Subsystem: Fructose and mannose metabolism